Cardiolipin Biosynthesis CL(18:2(9Z,12Z)/18:2(9Z,12Z)/20:4(5Z,8Z,11Z,14Z)/20:2(11Z,14Z)) (SMP0217738)

Organism: Homo sapiens
Category: Metabolite Pathway / Metabolic

Description:
Cardiolipin (CL) is an important component of the inner mitochondrial membrane where it constitutes about 20% of the total lipid composition. It is essential for the optimal function of numerous enzymes that are involved in mitochondrial energy metabolism (Wikipedia). Cardiolipin biosynthesis occurs mainly in the mitochondria, but there also exists an alternative synthesis route for CDP-diacylglycerol that takes place in the endoplasmic reticulum. This second route may supplement this pathway. All membrane-localized enzymes are coloured dark green in the image. First, dihydroxyacetone phosphate (or glycerone phosphate) from glycolysis is used by the cytosolic enzyme glycerol-3-phosphate dehydrogenase [NAD(+)] to synthesize sn-glycerol 3-phosphate. Second, the mitochondrial outer membrane enzyme glycerol-3-phosphate acyltransferase esterifies an acyl-group to the sn-1 position of sn-glycerol 3-phosphate to form 1-acyl-sn-glycerol 3-phosphate (lysophosphatidic acid or LPA). Third, the enzyme 1-acyl-sn-glycerol-3-phosphate acyltransferase converts LPA into phosphatidic acid (PA or 1,2-diacyl-sn-glycerol 3-phosphate) by esterifying an acyl-group to the sn-2 position of the glycerol backbone. PA is then transferred to the inner mitochondrial membrane to continue cardiolipin synthesis. Fourth, magnesium-dependent phosphatidate cytidylyltransferase catalyzes the conversion of PA into CDP-diacylglycerol. Fifth, CDP-diacylglycerol--glycerol-3-phosphate 3-phosphatidyltransferase synthesizes phosphatidylglycerophosphate (PGP). Sixth, phosphatidylglycerophosphatase and protein-tyrosine phosphatase dephosphorylates PGP to form phosphatidylglycerol (PG). Last, cardiolipin synthase catalyzes the synthesis of cardiolipin by transferring a phosphatidyl group from a second CDP-diacylglycerol to PG. It requires a divalent metal cation cofactor.

References:
PMID 16678169, PMID 21173190, PMID 22409430, PMID 16460752, PMID 24549054, PMID 7772607, PMID 14702039, PMID 17974005